Pathway: Biosynthesis of nucleotide sugars - Nanobdella aerobiophila
KEGG pathway naer01250
Organism: Nanobdella aerobiophila (Prokaryotes > Archaea > Nanobdellota > Nanobdella)
The steps and any description are KEGG's general ones. This genome's genes are matched to them by orthology.
Only part of this genome's gene assignments is listed here.
Class: Pathway map

Reactions
  D-Fructose 6-phosphate <=> D-Mannose 6-phosphate. D-Mannose 6-phosphate <=> D-Fructose 6-phosphate (R00772, EC 5.3.1.8). Catalysed by glucose/mannose-6-phosphate isomerase: MJ1_0566.
  alpha-D-Glucose 6-phosphate <=> D-Fructose 6-phosphate (R13199, EC 5.3.1.9). Catalysed by glucose/mannose-6-phosphate isomerase: MJ1_0566.
